# Cardiolipin Biosynthesis CL(i-13:0/a-17:0/a-17:0/18:0) (SMP0420792)

Organism: Mus musculus
Category: Metabolite Pathway / Metabolic

## Summary
Cardiolipin (CL) is an important component of the inner mitochondrial membrane where it constitutes about 20% of the total lipid composition. It is essential for the optimal function of numerous enzymes that are involved in mitochondrial energy metabolism (Wikipedia). Cardiolipin biosynthesis occurs mainly in the mitochondria, but there also exists an alternative synthesis route for CDP-diacylglycerol that takes place in the endoplasmic reticulum. This second route may supplement this pathway. All membrane-localized enzymes are coloured dark green in the image. First, dihydroxyacetone phosphate (or glycerone phosphate) from glycolysis is used by the cytosolic enzyme glycerol-3-phosphate dehydrogenase [NAD(+)] to synthesize sn-glycerol 3-phosphate. Second, the mitochondrial outer membrane enzyme glycerol-3-phosphate acyltransferase esterifies an acyl-group to the sn-1 position of sn-glycerol 3-phosphate to form 1-acyl-sn-glycerol 3-phosphate (lysophosphatidic acid or LPA). Third, the enzyme 1-acyl-sn-glycerol-3-phosphate acyltransferase converts LPA into phosphatidic acid (PA or 1,2-diacyl-sn-glycerol 3-phosphate) by esterifying an acyl-group to the sn-2 position of the glycerol backbone. PA is then transferred to the inner mitochondrial membrane to continue cardiolipin synthesis. Fourth, magnesium-dependent phosphatidate cytidylyltransferase catalyzes the conversion of PA into CDP-diacylglycerol. Fifth, CDP-diacylglycerol--glycerol-3-phosphate 3-phosphatidyltransferase synthesizes phosphatidylglycerophosphate (PGP). Sixth, phosphatidylglycerophosphatase and protein-tyrosine phosphatase dephosphorylates PGP to form phosphatidylglycerol (PG). Last, cardiolipin synthase catalyzes the synthesis of cardiolipin by transferring a phosphatidyl group from a second CDP-diacylglycerol to PG. It requires a divalent metal cation cofactor.

## Reactions among these elements
1. Dihydroxyacetone phosphate + NADH => Glycerol 3-phosphate + NAD; catalyst: Glycerol-3-phosphate dehydrogenase [NAD(+)], cytoplasmic (Gpd1)
2. Isotridecanoyl-CoA + Glycerol 3-phosphate => Coenzyme A + LysoPA(i-13:0/0:0); catalyst: Glycerol-3-phosphate acyltransferase
3. LysoPA(i-13:0/0:0) + Anteisoheptadecanoyl-CoA => PA(i-13:0/a-17:0) + Coenzyme A; catalyst: 1-Acyl-sn-glycerol-3-phosphate acyltransferase epsilon
4. Cytidine triphosphate + PA(i-13:0/a-17:0) => Pyrophosphate + CDP-DG(i-13:0/a-17:0); catalyst: Phosphatidate cytidylyltransferase 2
5. CDP-DG(i-13:0/a-17:0) + Glycerol 3-phosphate => PGP(i-13:0/a-17:0) + Cytidine monophosphate; catalyst: CDP-diacylglycerol--glycerol-3-phosphate 3-phosphatidyltransferase, mitochondrial

## Proteins
Glycerol-3-phosphate dehydrogenase [NAD(+)], cytoplasmic (Gpd1, P13707); Glycerol-3-phosphate dehydrogenase [NAD(+)], cytoplasmic (Gpd1, Q5DTS5); 1-Acyl-sn-glycerol-3-phosphate acyltransferase epsilon (Agpat5, Q9D1E8); 1-acyl-sn-glycerol-3-phosphate acyltransferase epsilon (Agpat5, Q8CGN6); Phosphatidate cytidylyltransferase 2 (Cds2, Q99L43); Phosphatidate cytidylyltransferase 2 (Cds2, Q6NSU1); CDP-diacylglycerol--glycerol-3-phosphate 3-phosphatidyltransferase, mitochondrial (Pgs1, Q8BHF7); CDP-diacylglycerol--glycerol-3-phosphate 3-phosphatidyltransferase, mitochondrial (Pgs1, Q8R4R7); Phosphatidylglycerophosphatase and protein-tyrosine phosphatase 1 (Ptpmt1, Q66GT5); Phosphatidylglycerophosphatase and protein-tyrosine phosphatase 1 (Ptpmt1, Q9D622); Glycerol-3-phosphate acyltransferase; Cardiolipin synthase

## Genes in the diagram
Gpam, Crls1

## Metabolites
Anteisoheptadecanoyl-CoA; CDP-DG(i-13:0/a-17:0); Coenzyme A; Cytidine monophosphate; Cytidine triphosphate; Dihydroxyacetone phosphate; Glycerol 3-phosphate; Hydrogen Ion; Isotridecanoyl-CoA; LysoPA(i-13:0/0:0); NAD; NADH; PA(i-13:0/a-17:0); PG(16:0/16:0); PGP(i-13:0/a-17:0); Phosphate; Pyrophosphate; Water

## References
PMID 3027100, PMID 3755721, PMID 3015943, PMID 1721057, PMID 16682971, PMID 16141072